Exchange and demand reactions in Lachnoclostridium sp. YL32
Subsystem of 1834196.0 (lanl/friendlyNets), a genome-scale metabolic model of Lachnoclostridium sp. YL32. It holds 128 reactions.

Boundary reactions, extracellular space, both ways: H+; Fumarate; Galactose; Succinate; L-methionine R-oxide; Pb; Xylose; ARSENOBETAINE; L-alanylglycine; ala-L-Thr-L; PPi; ala-L-glu-L; Salicin; L-Proline; Na+; Cd2+; LACT; Cbl; GLUM; D-Fructose; Glycerol-3-phosphate; L-Glutamate; Cu2+; L-Leucine; D-Mannitol; chromate; Cys-Gly; NH3; L-Arginine; Ornithine; Ni2+; hexanesulfonate; Maltose; K+; Nicotinamide ribonucleotide; Glycerol; Gly-Met; Phosphate; L-Methionine; Citrate; Zn2+; ala-L-asp-L; Deoxycytidine; Sucrose; Melibiose; ethanesulfonate; Dulcose; Taurine; 2-keto-3-deoxygluconate; Gly-Phe; Spermidine; D-Methionine; L-Aspartate; N-Acetyl-D-glucosamine; Gly-Cys; Ursin; Putrescine; XAN; Gly-Gln; Allantoin; Riboflavin; L-Arabinose; Amylotriose; Sorbitol; Vitamin B12r; Heme; Cytosine; Glycine; Molybdate; D-Mannose; Thiamin; Fe2+; Thyminose; L-Lactate; Isethionate; butanesulfonate; Gly-Tyr; Co2+; BET; Mn2+; L-Methionine S-oxide; Hg2+; Ala-Leu; L-Cysteate; gly-asp-L; D-Glucose; MOPS; TRHL; D-Ribose; Sulfoacetate; gly-pro-L; Mg; Sulfate; Maltohexaose; Gly-Leu; L-Isoleucine; BIOT; L-Ascorbate; Vitamin B12; gly-glu-L; methanesulfonate; Ala-Gln; Uracil; met-L-ala-L; L-Valine; gly-asn-L; Ala-His; CELB; Calomide; Ala-Ala; N-Acetylmuramate; psicoselysine; fructoselysine; H2O; fe3; O2; CO2.
Boundary reactions, cytosol, leaves the system: Biomass; glycogen(n-1); S-Adenosyl-4-methylthio-2-oxobutanoate.
Boundary reactions, extracellular space, enters the system: Deoxyadenosine; Folate; GSH; Ca2+; Dephospho-CoA; Cl-; 1,2-Diacyl-sn-glycerol dioctadecanoyl.
Boundary reactions, extracellular space, leaves the system: 7-8-Diaminononanoate.